Organism: Mus musculus
Category: Metabolic
Propagated by homology from PW038440

Description:
A triglyceride (TG, triacylglycerol, TAG, or triacylglyceride) is an ester derived from glycerol and three fatty acids. Triglycerides are the main constituents of body fat in humans and other animals, as well as vegetable fat. They are also present in the blood to enable the bidirectional transference of adipose fat and blood glucose from the liver, and are a major component of human skin oils (Wikipedia). De novo biosynthesis of triglycerides is also known as the phosphatidic acid pathway, and it is mainly associated with the liver and adipose tissue. All membrane-localized enzymes are coloured dark green in the image. First, dihydroxyacetone phosphate (or glycerone phosphate) from glycolysis is used by the cytosolic enzyme glycerol-3-phosphate dehydrogenase [NAD(+)] to synthesize sn-glycerol 3-phosphate. Second, the mitochondrial outer membrane enzyme glycerol-3-phosphate acyltransferase esterifies an acyl-group to the sn-1 position of sn-glycerol 3-phosphate to form 1-acyl-sn-glycerol 3-phosphate (lysophosphatidic acid or LPA). The next three steps are localized to the endoplasmic reticulum membrane. The enzyme 1-acyl-sn-glycerol-3-phosphate acyltransferase converts LPA into phosphatidic acid (1,2-diacyl-sn-glycerol 3-phosphate) by esterifying an acyl-group to the sn-2 position of the glycerol backbone. Next, magnesium-dependent phosphatidate phosphatase catalyzes the conversion of phosphatidic acid into diacylglycerol. Last, the enzyme diacylglycerol O-acyltransferase synthesizes triacylglycerol from diacylglycerol and a fatty acyl-CoA.

Proteins:
Diacylglycerol O-acyltransferase 1 (Dgat1, Q9Z2A7); Glycerol-3-phosphate acyltransferase 1, mitochondrial (Gpam, Q61586); Phosphatidate phosphatase LPIN1 (Lpin1, Q91ZP3); 1-acyl-sn-glycerol-3-phosphate acyltransferase beta (Agpat2, Q8K3K7); Glycerol-3-phosphate dehydrogenase [NAD(+)], cytoplasmic (Gpd1, P13707)

Metabolites:
Coenzyme A; DG(8:0/i-12:0/0:0); Dihydroxyacetone phosphate; Glycerol 3-phosphate; Hydrogen Ion; Isododecanoyl-CoA; Isopentadecanoyl-CoA; LPA(8:0/0:0); NAD; NADH; Octanoyl-CoA; PA(8:0/i-12:0); Phosphate; TG(8:0/i-12:0/i-15:0); Water

Reactions and transport:
1. NADH + Dihydroxyacetone phosphate + Hydrogen Ion => NAD + Glycerol 3-phosphate; enzyme: Glycerol-3-phosphate dehydrogenase [NAD(+)], cytoplasmic (Gpd1)
2. Octanoyl-CoA + Glycerol 3-phosphate => Coenzyme A + LPA(8:0/0:0); enzyme: Glycerol-3-phosphate acyltransferase 1, mitochondrial (Gpam)
3. Transport: LPA(8:0/0:0) [Mitochondrial Outer Membrane] => LPA(8:0/0:0) [Endoplasmic Reticulum Membrane]
4. LPA(8:0/0:0) + Isododecanoyl-CoA => Coenzyme A + PA(8:0/i-12:0); enzyme: 1-acyl-sn-glycerol-3-phosphate acyltransferase beta (Agpat2)
5. Water + PA(8:0/i-12:0) => DG(8:0/i-12:0/0:0) + Phosphate; enzyme: Phosphatidate phosphatase LPIN1 (Lpin1)
6. Isopentadecanoyl-CoA + DG(8:0/i-12:0/0:0) => Coenzyme A + TG(8:0/i-12:0/i-15:0); enzyme: Diacylglycerol O-acyltransferase 1 (Dgat1)

Linked pathways:
Glycolysis via Dihydroxyacetone phosphate

References:
PMID 8944226

Pathway: De Novo Triacylglycerol Biosynthesis TG(8:0/i-12:0/i-15:0) (SMP0102980, PW104020)